KBase model GCF_000818035.1, a genome-scale metabolic model of Neisseria elongata subsp. glycolytica ATCC 29315: subsystems with one or two reactions
The model file names no subsystems; reactions are grouped by the subsystem or pathway that their identifiers have in BiGG, VMH, KEGG or MetaCyc, so a group may be only a fragment of its pathway.

Biosynthesis of siderophore group nonribosomal peptides
- H2O + Isochorismate → Pyruvate + 2,3-Dihydroxy-2,3-dihydrobenzoate in the cytosol. Isochorismate pyruvate-hydrolase (EC 3.3.2.1), encoded by NELON_RS10215.

Cysteine Metabolism
- H2O + ATP + GTP + Sulfate ⇌ Phosphate + PPi + GDP + H+ + APS in the cytosol. Sulfate adenyltransferase, encoded by NELON_RS09125 and NELON_RS04780.
- H2S2O3 + O-Acetyl-L-serine + trdrd → Acetate + H+ + Sulfite + L-Cysteine + trdox in the cytosol. O3-acetyl-L-serine:thiosulfate 2-amino-2-carboxyethyltransferase (reducing, L-cysteine-forming) (EC 2.5.1.47, 2.5.1.49), encoded by NELON_RS09015.

S-adenosyl-L-methionine cycle I
- S-Ribosylhomocysteine → Homocysteine + 4-5-dihydroxy-2-3-pentanedione in the cytosol. S-ribosylhomocysteine lyase (EC 4.4.1.21), encoded by NELON_RS07345.

superpathway of (Kdo)2-lipid A biosynthesis
- D-Arabinose5-phosphate ⇌ D-Ribulose5-phosphate in the cytosol. D-arabinose-5-phosphate aldose-ketose-isomerase (EC 5.3.1.13), encoded by NELON_RS10865.

(aminomethyl)phosphonate degradation
- H2O + PPi → 2 Phosphate + H+ in the cytosol. diphosphate phosphohydrolase (EC 3.6.1.1), encoded by NELON_RS00500.

Lipid A-core biosynthesis (E. coli K-12)
- 3 H+ + kdo2-lipid a + ADP-L-glycero-D-manno-heptose ⇌ ADP + heptosyl-kdo2-lipidA in the cytosol. heptosyltransferase I (LPS core synthesis) (EC 2.4.-.-), encoded by NELON_RS00865.
- ADP-L-glycero-D-manno-heptose + heptosyl-kdo2-lipidA ⇌ ADP + heptosyl-heptosyl-kdo2-lipidA in the cytosol. heptosyltransferase II (LPS core synthesis) (EC 2.-.-.-), encoded by NELON_RS06230.

Taurine and hypotaurine metabolism
- ATP + Acetate ⇌ ADP + Acetylphosphate in the cytosol. ATP:acetate phosphotransferase (EC 2.7.2.1, 2.7.2.15), encoded by NELON_RS02515.
- Phosphate + Acetyl-CoA ⇌ CoA + Acetylphosphate in the cytosol. acetyl-CoA:phosphate acetyltransferase (EC 2.3.1.8), encoded by NELON_RS06665.

Transport, Vacuolar
- H2O [cytosol] → H2O [extracellular space]. H2Ot5, no gene assigned.

Inositol phosphate metabolism
- H2O + Inositol 1-phosphate → Phosphate + L-Inositol in the cytosol. 1D-myo-Inositol 1-phosphate phosphohydrolase (EC 3.1.3.25), encoded by NELON_RS11165 and NELON_RS00110 and NELON_RS04890.
- H2O + Inositol 4-phosphate → Phosphate + L-Inositol in the cytosol. 1D-myo-Inositol 4-phosphate phosphohydrolase (EC 3.1.3.25), encoded by NELON_RS11165 and NELON_RS00110 and NELON_RS04890.

Purine and Pyrimidine Biosynthesis
- S-Dihydroorotate + Menaquinone 8 → Orotate + Menaquinol 8 in the cytosol. dihydroorotic acid (menaquinone-8) (EC 1.3.3.1), encoded by NELON_RS10940.

Methane metabolism
- H2O + D-fructose-1,6-bisphosphate → Phosphate + D-fructose-6-phosphate in the cytosol. D-Fructose-1,6-bisphosphate 1-phosphohydrolase (EC 3.1.3.11), encoded by NELON_RS07095.
- D-fructose-1,6-bisphosphate ⇌ Glycerone-phosphate + Glyceraldehyde3-phosphate in the cytosol. D-fructose-1,6-bisphosphate D-glyceraldehyde-3-phosphate-lyase (glycerone-phosphate-forming) (EC 4.1.2.13), encoded by NELON_RS01265.

Nitrogen metabolism
- H2O + NO + Oxidized azurin ⇌ 2 H+ + Nitrite + Reduced azurin in the cytosol. nitric-oxide:oxidized azurin oxidoreductase (EC 1.7.2.1), encoded by NELON_RS02815.
- H+ + H2CO3 ⇌ H2O + CO2 in the cytosol. carbonate hydro-lyase (carbon-dioxide-forming) (EC 4.2.1.1), encoded by NELON_RS00345.

Teichoic acid biosynthesis
- Isopentenyldiphosphate + all-trans-Hexaprenyl diphosphate → PPi + H+ + all-trans-Heptaprenyl diphosphate in the cytosol. trans-hexaprenyltranstransferase (EC 2.5.1.-, 2.5.1.30), encoded by NELON_RS00585.

superpathway of phospholipid biosynthesis I (bacteria)
- Glycerol-3-phosphate + strcoa → CoA + 1-octadecanoyl-sn-glycerol 3-phosphate in the cytosol. acyl-CoA:sn-glycerol-3-phosphate 1-O-acyltransferase (EC 2.3.1.15), encoded by NELON_RS02485.

Carbon fixation in photosynthetic organisms
- Sedoheptulose 1,7-bisphosphate ⇌ Glycerone-phosphate + D-Erythrose4-phosphate in the cytosol. Sedoheptulose 1,7-bisphosphate D-glyceraldehyde-3-phosphate-lyase (EC 4.1.2.-, 4.1.2.13), encoded by NELON_RS01265.
- D-fructose-6-phosphate + Glyceraldehyde3-phosphate ⇌ D-Xylulose5-phosphate + D-Erythrose4-phosphate in the cytosol. D-Fructose 6-phosphate:D-glyceraldehyde-3-phosphate glycolaldehyde transferase (EC 2.2.1.1), encoded by NELON_RS07635.

Peptidoglycan Metabolism
- ATP + NH3 + Undecaprenyl-diphospho-N-acetylmuramoyl-(N-acetylglucosamine)-L-alanyl-D-glutamyl-L-lysyl-D-alanyl-D-alanine → ADP + Phosphate + H+ + Undecaprenyl-diphospho-N-acetylmuramoyl-(N-acetylglucosamine)-L-alanyl-D-glutaminyl-L-lysyl-D-alanyl-D-alanine in the cytosol. Undecaprenyl-diphospho-N-acetylmuramoyl-(N-acetylglucosamine)- (EC 6.3.1.2), encoded by NELON_RS09670.

Transport, Outer Membrane Porin
- fe3 [extracellular space] → fe3 [cytosol]. FE3t4, encoded by NELON_RS01680 and NELON_RS10870.
- K+ [extracellular space] ⇌ K+ [cytosol]. Potassium uptake (EC 1.A.1.-.-), encoded by NELON_RS06090.

Pentose and glucuronate interconversions
- UTP + Glucose-1-phosphate ⇌ PPi + UDP-glucose in the cytosol. UTP:alpha-D-glucose-1-phosphate uridylyltransferase (EC 2.7.7.9), encoded by NELON_RS08895.

Butanoate metabolism
- NAD + BDOH ⇌ NADH + H+ + ACTN in the cytosol. (R,R)-Butane-2,3-diol:NAD+ oxidoreductase (EC 1.1.1.4), encoded by NELON_RS08365.
- ATP + CoA + Acetoacetate → PPi + AMP + H+ + Acetoacetyl-CoA in the cytosol. Acetoacetate:CoA ligase (AMP-forming) (EC 6.2.1.16), encoded by NELON_RS05740.

superoxide radicals degradation
- 2 H+ + 2 O2- → O2 + H2O2 in the cytosol. Superoxide:superoxide oxidoreductase (EC 1.15.1.1), encoded by NELON_RS06160.

superpathway of chorismate metabolism
- H2O + GTP → Formate + H+ + 7,8-Dihydroneopterin 3'-triphosphate in the cytosol. GTP 7,8-8,9-dihydrolase (EC 3.5.4.16), encoded by NELON_RS09985.
- 1-4-Dihydroxy-2-naphthoate + Farnesylfarnesylgeraniol → CO2 + PPi + 2-Demethylmenaquinol 8 in the cytosol. 1,4-dihydroxy-2-naphthoate octaprenyltransferase (EC 2.5.1.74), no gene assigned.

Lysine degradation
- 2-Oxo-6-aminocaproate → H2O + H+ + delta1-Piperideine-2-carboxylate in the cytosol. 6-Amino-2-oxohexanoate cyclation, no gene assigned.
- NADH + H+ + Crotonyl-CoA → NAD + Butyryl-CoA in the cytosol. Butanoyl-CoA:(acceptor) 2,3-oxidoreductase (EC 1.3.1.44, 1.3.8.1), encoded by NELON_RS09370.

Citric Acid Cycle
- Fumarate + Menaquinol 8 ⇌ Succinate + Menaquinone 8 in the cytosol. fumarate reductase (EC 1.3.99.1), encoded by NELON_RS09085 or (NELON_RS09095 and NELON_RS09090) or (NELON_RS09085 and NELON_RS09080).
- Fumarate + 2-Demethylmenaquinol 8 ⇌ Succinate + 2-Demethylmenaquinone 8 in the cytosol. fumarate reductase (EC 1.3.99.1), encoded by NELON_RS09085 or (NELON_RS09095 and NELON_RS09090) or (NELON_RS09085 and NELON_RS09080).

Oxidoreduction of electron transfer metabolites
- NADH [cytosol] + 4.5 H+ [cytosol] + Ubiquinone-8 [cytosol] ⇌ NAD [cytosol] + 3.5 H+ [extracellular space] + Ubiquinol-8 [cytosol]. NADH dehydrogenase (ubiquinone-8 & 3.5 protons) (EC 1.6.5.3), encoded by NELON_RS08565 and NELON_RS08595 and NELON_RS08525 and NELON_RS08600 and NELON_RS08580 and NELON_RS08560 and NELON_RS08575 and NELON_RS08545 and NELON_RS08520 and NELON_RS08585 and NELON_RS08550 and NELON_RS08540 and NELON_RS08535 and NELON_RS08590.

rubber biosynthesis
- Isopentenyldiphosphate + Farnesyldiphosphate → PPi + H+ + trans,trans,cis-Geranylgeranyl diphosphate in the cytosol. Farnesyl diphosphate:Isopentenyl diphosphate farnesyl cistransferase (EC 2.5.1.-), encoded by NELON_RS09200.

Fructose and mannose metabolism
- D-fructose-1-phosphate ⇌ Glycerone-phosphate + D-Glyceraldehyde in the cytosol. D-Fructose 1-phosphate D-glyceraldehyde-3-phosphate-lyase (EC 4.1.2.13), encoded by NELON_RS01265.
- D-mannose-6-phosphate ⇌ D-Mannose1-phosphate in the cytosol. D-Mannose 6-phosphate 1,6-phosphomutase (EC 5.4.2.8), encoded by NELON_RS04825.

heterolactic fermentation
- NAD + 6-Phospho-D-gluconate ⇌ NADH + CO2 + D-Ribulose5-phosphate in the cytosol. rxn11040 (EC 1.1.1.343, 1.1.1.44), encoded by NELON_RS00835.

ATP biosynthesis
- ADP [cytosol] + Phosphate [cytosol] + 4 H+ [extracellular space] ⇌ H2O [cytosol] + ATP [cytosol] + 3 H+ [cytosol]. F(1)-ATPase (EC 3.6.3.14, 7.1.2.2), encoded by NELON_RS00300 and NELON_RS00280 and NELON_RS00295 and NELON_RS00290 and NELON_RS00285.

Biotin metabolism
- S-Adenosyl-L-methionine + 8-Amino-7-oxononanoate ⇌ 7-8-Diaminononanoate + S-Adenosyl-4-methylthio-2-oxobutanoate in the cytosol. S-Adenosyl-L-methionine:8-amino-7-oxononanoate aminotransferase (EC 2.6.1.62), encoded by NELON_RS02250.
- ATP + CO2 + 7-8-Diaminononanoate → ADP + Phosphate + 3 H+ + Dethiobiotin in the cytosol. 7,8-Diaminononanoate:carbon-dioxide cyclo-ligase (EC 6.3.3.3), encoded by NELON_RS02255.

adenosylcobalamin biosynthesis II (aerobic)
- S-Adenosyl-L-methionine + UroporphyrinogenIII ⇌ S-Adenosyl-homocysteine + H+ + Precorrin 1 in the cytosol. S-adenosyl-L-methionine:uroporphyrinogen-III C-methyltransferase (EC 2.1.1.107), encoded by NELON_RS06295.
- S-Adenosyl-L-methionine + Precorrin 1 ⇌ S-Adenosyl-homocysteine + Precorrin 2 in the cytosol. S-adenosyl-L-methionine:precorrin-1 C-methyltransferase (EC 2.1.1.107), encoded by NELON_RS06295.

D-Alanine metabolism
- L-Alanine ⇌ D-Alanine in the cytosol. alanine racemase (EC 5.1.1.1), encoded by NELON_RS09640.
- ATP + 2 D-Alanine → ADP + Phosphate + H+ + Ala-Ala in the cytosol. D-AlanineD-Alanine ligase (ADP-forming) (EC 6.3.2.4), no gene assigned.

superpathway of methylglyoxal degradation
- D-Lactate + Ubiquinone-8 → Pyruvate + Ubiquinol-8 in the cytosol. D-lactate dehydrogenase (EC 1.1.-.-, 1.1.2.4, 1.1.5.-), encoded by NELON_RS04300.

ophiobolin F biosynthesis
- Isopentenyldiphosphate + Geranylgeranyl diphosphate → PPi + H+ + pendp in the cytosol. geranylgeranyl-diphosphate:isopentenyl-diphosphate transtransferase (EC 2.5.1.81), encoded by NELON_RS00585.

aerobic respiration I (cytochrome c)
- Succinate + Ubiquinone-8 ⇌ Fumarate + Ubiquinol-8 in the cytosol. fumarate reductase complex (i.e. FRD, involved in anaerobic respiration, repressed in aerobic respiration) (EC 1.3.5.1, 1.3.99.1), encoded by NELON_RS09085 or (NELON_RS09095 and NELON_RS09090) or (NELON_RS09085 and NELON_RS09080).

Quinone Biosynthesis
- Isopentenyldiphosphate + pendp → PPi + H+ + all-trans-Hexaprenyl diphosphate in the cytosol. PPTT (EC 2.5.1.-, 2.5.1.33), encoded by NELON_RS00585.

long-chain fatty acid activation
- ATP + CoA + ocdca → PPi + AMP + H+ + strcoa in the cytosol. acyl-coenzyme A ligase (EC 6.2.1.3), encoded by NELON_RS05740.
- ATP + CoA + Myristic acid → PPi + AMP + H+ + Myristoyl-CoA in the cytosol. acyl-coenzyme A ligase (EC 6.2.1.3), encoded by NELON_RS05740.

Carbon fixation pathways in prokaryotes
- Fumarate + FADH2 → FAD + Succinate + H+ in the cytosol. Succinate:(acceptor) oxidoreductase (EC 1.3.99.1), encoded by NELON_RS09095 or NELON_RS09090 or (NELON_RS09085 and NELON_RS09080).

Glycerolipid metabolism
- NAD + Glycerol ⇌ NADH + H+ + D-Glyceraldehyde in the cytosol. Glycerol:NAD+ oxidoreductase (EC 1.1.1.-, 1.1.1.1, 1.1.1.21), encoded by NELON_RS10130 and NELON_RS09235.
- H2O + NAD + D-Glyceraldehyde → NADH + 2 H+ + Glycerate in the cytosol. D-Glyceraldehyde:NAD+ oxidoreductase (EC 1.2.1.3), encoded by NELON_RS09240.

superpathway of cytosolic glycolysis (plants), pyruvate dehydrogenase and TCA cycle
- NAD + CoA + 2-Oxoglutarate ⇌ NADH + CO2 + Succinyl-CoA in the cytosol. 2-Oxoglutarate dehydrogenase complex (EC 1.2.1.M9, 1.2.4.2, 1.8.1.4), encoded by NELON_RS09065 or NELON_RS09055 or NELON_RS09060.

Channel-type facilitator
- H+ [extracellular space] + K+ [cytosol] ⇌ H+ [cytosol] + K+ [extracellular space]. potassium transport out via proton antiport (EC 2.A.37.-.-), encoded by NELON_RS05540 or NELON_RS05545.

Nucleotide Metabolism
- AMP + Triphosphate ⇌ ADP + PPi in the cytosol. adenylate kinase (Inorganic triphosphate), encoded by NELON_RS04815.

superpathway of histidine, purine, and pyrimidine biosynthesis
- S-Dihydroorotate + Ubiquinone-8 → Orotate + Ubiquinol-8 in the cytosol. (S)-dihydroorotate:quinone oxidoreductase (EC 1.3.3.1, 1.3.5.2), encoded by NELON_RS10940.

Fatty Acid Degradation
- (S)-3-Hydroxybutyryl-CoA ⇌ H2O + Crotonyl-CoA in the cytosol. (S)-3-Hydroxybutanoyl-CoA hydro-lyase (EC 4.2.1.-, 4.2.1.17, 4.2.1.55), encoded by NELON_RS02585.

Respiration
- NADP + H+ + Reducedferredoxin ⇌ NADPH + Oxidizedferredoxin in the cytosol. Ferredoxin:NADP+ oxidoreductase (EC 1.18.1.2), encoded by NELON_RS01870 and NELON_RS03050.

Alternate Carbon
- S-Adenosyl-L-methionine + trans-Aconitate ⇌ S-Adenosyl-homocysteine + (E)-3-(Methoxycarbonyl)pent-2-enedioate in the cytosol. S-adenosyl-L-methionine:(E)-prop-1-ene-1,2,3-tricarboxylate 2'-O-methyltransferase (EC 2.1.1.144), encoded by NELON_RS05205.

pentose phosphate pathway (oxidative branch) I
- NADP + D-glucose-6-phosphate ⇌ NADPH + H+ + 6-phospho-D-glucono-1-5-lactone in the cytosol. D-glucose-6-phosphate:NADP+ 1-oxidoreductase (EC 1.1.1.363, 1.1.1.49), encoded by NELON_RS02905.

Fatty acid activation
- ATP + CoA + octadecenoate → PPi + AMP + Octadecenoyl-CoA in the cytosol. fatty-acid--CoA ligase (octadecenoate), encoded by NELON_RS05740.

Phenylalanine metabolism
- 2-Oxoglutarate + L-Phenylalanine ⇌ L-Glutamate + Phenylpyruvate in the cytosol. L-Phenylalanine:2-oxoglutarate aminotransferase (EC 2.6.1.1, 2.6.1.5, 2.6.1.57), encoded by NELON_RS02045 or NELON_RS07815.

Lipids
- 12 NADPH + Acetyl-CoA + 17 H+ + 6 Malonyl-CoA → 5 H2O + 12 NADP + 7 CoA + 6 CO2 + Myristic acid in the cytosol. b-ketoacyl synthetase (n-C14:0), no gene assigned.

Valine, leucine, and isoleucine metabolism
- NAD + 2-Isopropylmalate → NADH + CO2 + 4MOP in the cytosol. 3-isopropylmalate dehydrogenase, no gene assigned.

Threonine and Lysine Metabolism
- NADPH + NH3 + 2 H+ + tetrahydrodipicolinate → NADP + meso-2,6-Diaminopimelate in the cytosol. diaminopimelate dehydrogenase, no gene assigned.

Fatty acid synthesis
- 16 NADPH + 15 H+ + Acetoacetyl-ACP + 7 Malonyl-acyl-carrierprotein- → 8 H2O + 16 NADP + 7 CO2 + 7 ACP + Octadecanoyl-ACP in the cytosol. Fatty acid biosynthesis (n-C18:0), no gene assigned.

L-leucine degradation I
- NAD + CoA + 4MOP → NADH + CO2 + Isovaleryl-CoA in the cytosol. 4-methyl-2-oxopentanoate:NAD+ oxidoreductase (CoA-mehtylpropanoylating) (EC 1.2.1.25), no gene assigned.

L-isoleucine degradation I
- NAD + CoA + 3MOP → NADH + CO2 + 2-Methylbutyryl-CoA in the cytosol. (S)-3-methyl-2-oxopentanoate:NAD+ 2-oxidoreductase (CoA-methylbutanoylating) (EC 1.2.1.-, 1.2.1.25), no gene assigned.

Alanine and Aspartate Metabolism
- NH3 + Pyruvate + FADH2 → H2O + FAD + H+ + D-Alanine in the cytosol. D-Amino acid dehydrogenase (EC 1.4.99.1), no gene assigned.

L-lysine biosynthesis I
- Pyruvate + L-Aspartate4-semialdehyde → 2 H2O + H+ + Dihydrodipicolinate in the cytosol. L-Aspartate-4-semialdehyde hydro-lyase (adding pyruvate and cyclizing) (EC 4.2.1.52), no gene assigned.